Mycolic acid biosynthesis - Brucella suis bv. 1
KEGG pathway bsf00074
Organism: Brucella suis bv. 1 (Prokaryotes > Bacteria > Alphaproteobacteria > Brucella)
The steps and any description are KEGG's general ones. This genome's genes are matched to them by orthology.
Class: Metabolism > Lipid metabolism

Reactions
  Malonyl-CoA + Acyl-carrier protein => Malonyl-[acyl-carrier protein]. Malonyl-CoA + Acyl-carrier protein <=> CoA + Malonyl-[acyl-carrier protein] (R01626, EC 2.3.1.39). Catalysed by [acyl-carrier-protein] S-malonyltransferase: fabD (BSS2_I0447).
  Apo-[acyl-carrier protein] => Acyl-carrier protein. CoA + Apo-[acyl-carrier protein] <=> Adenosine 3',5'-bisphosphate + Acyl-carrier protein (R01625, EC 2.7.8.7). Catalysed by holo-[acyl-carrier protein] synthase: acpS (BSS2_I0641); enterobactin synthetase component D / holo-[acyl-carrier protein] synthase: BSS2_II0012.

Other genes on the map
  acpP (BSS2_I0449): acyl carrier protein [K02078]
